AGORA2 Bacillus cereus ATCC 4342: Lipopolysaccharide biosynthesis
Organism: Bacillus cereus ATCC 4342
3 reactions and 4 genes.

1. D-glycero-D-manno-heptose 1,7-bisphosphate phosphatase, EC 3.1.3.82, 3.1.3.83
   D-Glycero-D-manno-heptose 1,7-bisphosphate + H2O => D-Glycero-D-manno-heptose 1-phosphate + phosphate  (cytosol)
   Genes: BF35_RS02925
   MetaNetX MNXR2786

2. 3-deoxy-manno-octulosonate cytidylyltransferase, EC 2.7.7.38
   CTP + 3-Deoxy-D-manno-2-octulosonate => CMP-3-deoxy-D-manno-octulosonate + Diphosphate  (cytosol)
   Genes: BF35_RS22120 or WP_000813584.1
   MetaNetX MNXR69298

3. dTDP-4-dehydrorhamnose reductase, reversible, EC 1.1.1.133
   dTDP-4-dehydro-6-deoxy-L-mannose(2-) + H+ + NADPH <=> dTDP-L-rhamnose + NADP+  (cytosol)
   Genes: BF35_RS07580 or BF35_RS07580
   MetaNetX MNXR69950